Escherichia_45 (cgj-tang/MAMBO_MCMC_run): Ether lipid metabolism
Organism: Escherichia coli O55:H7 str. CB9615
3 reactions and 2 genes.
The model file names no subsystems; reactions are grouped by the subsystem or pathway that their identifiers have in BiGG, VMH, KEGG or MetaCyc, so a group may be only a fragment of its pathway.

- CMP + 2 H+ + Plasmenylethanolamine <-> CDPethanolamine + 1-Alkenyl-2-acylglycerol in the cytosol_0. rxn07261 (EC 2.7.8.1), encoded by fig|701177.3.peg.92.
- CDPethanolamine + 1-Alkyl-2-acylglycerol <-> CMP + 2 H+ + 1-Alkyl-2-acylglycerophosphoethanolamine in the cytosol_0. CDPethanolamine 1 alkyl 2 acylglycerol ethanolaminephosphotransferase (EC 2.7.8.1), encoded by fig|701177.3.peg.92.
- Acetyl-CoA + 1-Alkyl-sn-glycero-3-phosphate <-> CoA + 2-Acetyl-1-alkyl-sn-glycero-3-phosphate in the cytosol_0. Acetyl-CoA:1-alkyl-sn-glycero-3-phosphate 2-O-acetyltransferase (EC 2.3.1.105), encoded by fig|701177.3.peg.2195.